AGORA2 Acinetobacter calcoaceticus subsp anitratus XM1570, a genome-scale metabolic model of Acinetobacter calcoaceticus subsp anitratus XM1570: subsystems with one or two reactions

Polycyclic aromatic hydrocarbon degradation
- 1-Hydroxy-2-naphthoate + 2 H+ + NADH + O2 -> 1,2-Naphthalenediol + CO2 + H2O + NAD+ in the cytosol. Salicylate hydroxylase (EC 1.14.13.1), encoded by B855_RS13545.
- H+ + NADH + O2 + Salicylic acid, o-Hydroxybenzoic acid -> Catechol + CO2 + H2O + NAD+ in the cytosol. salicylate,NADH:oxygen oxidoreductase (1-hydroxylating, decarboxylating) (EC 1.14.13.1), encoded by B855_RS13545.

Zeatin biosynthesis
- ATP + Dimethylallyl diphosphate + H+ <-> Isopentenyladenosine-5-triphosphate + Diphosphate in the cytosol. 2-Isopentenyl-diphosphate:ATP delta2-isopentenyltransferase, encoded by B855_RS00875 or WP_025468343.1.
- ADP + Dimethylallyl diphosphate + H+ <-> Isopnetenyladenosine-5-diphosphate + Diphosphate in the cytosol. 2-Isopentenyl-diphosphate:ADP delta2-isopentenyltransferase, encoded by WP_025468343.1 or B855_RS00875.

Xylene degradation
- 2-Methylbenzaldehyde + H2O + NADP+ <-> 2-Methylbenzoic acid + 2 H+ + NADPH in the cytosol. 2-Methylbenzaldehyde: NADP+ Oxidoreductase, encoded by WP_002121544.1.
- 2-Hydroxy-3-carboxy-6-oxo-7-methylocta-2,4-dienoate + H+ <-> 2-Hydroxy-6-oxo-7-methylocta-2,4-dienoate + CO2 in the cytosol. 2-Hydroxy-3-carboxy-6-oxo-7-methylocta-2,4-dienoate carboxy-lyase, encoded by WP_002116631.1.

Cyanoamino acid metabolism
- L-3-Cyanoalanine + 2 H+ <-> 3-Aminopropiononitrile + CO2 in the cytosol. 3-cyano-L-alanine carboxy-lyase (3-aminopropiononitrile-forming), encoded by WP_002116631.1.
- (Z)-Phenylacetaldehyde oxime <-> Benzyl cyanide + H2O in the cytosol. (Z)-phenylacetaldehyde-oxime hydro-lyase, encoded by WP_017481529.1 or B855_RS18580 or B855_RS03840 or WP_017482329.1 or WP_031945005.1 or B855_RS10820.

Carbon fixation pathways in prokaryotes
- 3-hydroxypropanoyl-CoA(4-) <-> H2O + acryloyl-CoA(4-) in the cytosol. 3-Hydroxypropionyl-CoA hydro-lyase, encoded by (WP_017481512.1 or WP_017481541.1 or WP_017481556.1 or B855_RS08420 or B855_RS19290 or WP_017482394.1 or B855_RS10880 or WP_005803029.1 or B855_RS14790 or WP_017482426.1 or B855_RS18535 or B855_RS01495 or WP_005804782.1 or WP_017481546.1) or (WP_017482031.1 or B855_RS15705).
- 3-hydroxypropanoyl-CoA(4-) + ADP + phosphate <-> 3-hydroxypropionate + ATP + CoA in the cytosol. 3-Hydroxypropionyl-CoA Synthatase, encoded by B855_RS18530 or B855_RS17995.

Plant polysaccharide degradation
- Apigenin 7-O-beta-D-glucoside + UDP-apiose <-> Apigenin 7-O-[beta-D-apiosyl-(1->2)-beta-D-glucoside] + H+ + UDP in the cytosol. UDP-apiose:apigenin 7-O-beta-D-glucoside 2-O-beta-D-apiofuranosyltransferase, encoded by B855_RS17425.

Phosphonate and phosphinate metabolism
- (2-Aminoethyl)phosphonate + Pyruvate -> L-alanine + Phosphonoacetaldehyde in the cytosol. 2 aminoethylphosphonate pyruvate transaminase (EC 2.6.1.37), encoded by B855_RS10850.

C5-branched dibasic acid metabolism
- (3S)-Citryl-CoA <-> Acetyl-CoA + H+ + Oxaloacetate in the cytosol. (3S)-citryl-CoA oxaloacetate-lyase (acetyl-CoA-forming), encoded by WP_017480572.1 or B855_RS01575.

Caffeine metabolism
- trans-caffeate + H+ <-> 3,4-Dihydroxystyrene + CO2 in the cytosol. Caffeate carboxy-lyase, encoded by WP_002116631.1.

Diphthamide synthesis
- ATP + Ammonium + Peptide diphthine <-> ADP + H+ + Peptide diphthamide + phosphate in the cytosol. Diphthine:ammonia ligase (ADP-forming), encoded by WP_005803179.1.

Bile acid metabolism
- 7alpha,12alpha-Dihydroxy-3-oxochol-4-enoate <-> H2O + 12alpha-Hydroxy-3-oxochola-4,6-dienoate in the cytosol. 7alpha,12alpha-dihydroxy-3-oxochol-4-enoate hydro-lyase, encoded by WP_002121066.1.
- 3alpha,7alpha,12alpha,24-Tetrahydroxy-5beta-cholestanoyl-CoA + NAD+ <-> 3alpha,7alpha,12alpha-trihydroxy-24-oxo-5beta-cholestan-26-oyl-CoA(4-) + H+ + NADH in the cytosol. rxn03289, encoded by B855_RS10905 or B855_RS10500 or B855_RS03990 or WP_017482172.1 or WP_017481544.1 or WP_017481056.1 or B855_RS14790 or B855_RS17150 or WP_017481478.1.

Vitamin C metabolism
- (4R,5S)-4,5,6-trihydroxy-2,3-dioxohexanoate + H2O -> CO2 + L-lyxonate in the cytosol. 2, 3-Dioxo-L-Gulonate Decarboxylase (L-Lyxonate-Forming) (EC 4.1.1.-), encoded by WP_002116631.1.
- (4R,5S)-4,5,6-trihydroxy-2,3-dioxohexanoate + H2O -> CO2 + L-xylonate in the cytosol. 2, 3-Dioxo-L-Gulonate Decarboxylase (L-Xylonate-Forming) (EC 4.1.1.-), encoded by WP_002116631.1.

Squalene and cholesterol synthesis
- (R)-5-Diphosphomevalonate + ATP -> ADP + CO2 + Isopentenyl diphosphate + phosphate in the cytosol. Diphosphomevalonate Decarboxylase, Cytosol, encoded by WP_017398630.1.
- Farnesyl diphosphate <-> alpha-Farnesene + Diphosphate in the cytosol. (2E,6E)-farnesyl-diphosphate diphosphate-lyase(alpha-farnesene-forming), encoded by B855_RS06675 or WP_017481198.1.

Diterpenoid biosynthesis
- 2-Oxoglutarate + Gibberellin A9 + O2 <-> CO2 + Gibberellin A4 + Succinate in the cytosol. (Gibberellin-9),2-oxoglutarate:oxygen oxidoreductase (3beta-hydroxylating), encoded by WP_017481614.1.
- 2-Oxoglutarate + Gibberellin 20 + O2 -> CO2 + Gibberellin 1 + Succinate in the cytosol. (Gibberellin-20),2-oxoglutarate:oxygen oxidoreductase (3beta-hydroxylating), encoded by WP_017481614.1.

tRNA Charging
- L-Glutamyl-tRNA(Glu) + H+ + NADPH -> L-Glutamate 1-semialdehyde + NADP+ + tRNA (Glu) in the cytosol. glutamyl-tRNA reductase (EC 1.2.1.70), encoded by WP_017481322.1 or B855_RS07840.
- ATP + L-glutamate + tRNA (Glu) -> AMP + L-Glutamyl-tRNA(Glu) + Diphosphate in the cytosol. Glutamyl-tRNA synthetase (EC 6.1.1.17), encoded by B855_RS12685.

Geraniol degradation
- H2O + NAD+ + trans-Citral <-> Geranic acid + 2 H+ + NADH in the cytosol. geranial:NAD+ oxidoreductase, encoded by WP_016142294.1 or B855_RS15415.
- 3-Hydroxy-5-methylhex-4-enoyl-CoA + NAD+ <-> 5-Methyl-3-oxo-4-hexenoyl-CoA + H+ + NADH in the cytosol. 3-hydroxy-5-methylhex-4-enoyl-CoA:NAD+ oxidoreductase, encoded by WP_017481056.1 or B855_RS03990 or WP_017482172.1 or WP_017481544.1 or B855_RS17150 or WP_017481478.1 or B855_RS14790 or B855_RS10905 or B855_RS10500.

Arachidonic acid metabolism
- 5(S)-HPETE(1-) + 2 Reduced glutathione -> 5(S)-HETE + Oxidized glutathione + H2O in the cytosol. Glutathione Peroxidase (EC 1.11.1.9), encoded by WP_005072014.1 or B855_RS19575 or WP_002114194.1 or B855_RS11520.

Biosynthesis of siderophore group nonribosomal peptides
- H2O + Isochorismate -> 2,3-Dihydro-2,3-dihydroxybenzoate + Pyruvate in the cytosol. isochorismatase (EC 3.3.2.1), encoded by WP_017481804.1 or WP_017480606.1 or B855_RS13300 or WP_017480700.1.

Transport, extracellular
- H+ + Indolepyruvate <-> CO2 + indol-3-ylacetaldehyde in the cytosol. Indole-3-pyruvate decarboxylase (EC 4.1.1.43, 4.1.1.74), encoded by B855_RS01960.

Histone phosphorylation
- Protein serine <-> [Protein]-D-serine in the cytosol. [Protein]-L-serine epimerase, encoded by B855_RS15165 or B855_RS13825 or WP_017481852.1 or WP_017481978.1.
- ATP + Protein histidine -> ADP + H+ + Protein N-pros-phosphohistidine in the cytosol. ATP:protein-L-histidine N(pi)-phosphotransferase, encoded by B855_RS15695 or WP_005066132.1.

Limonene and pinene degradation
- cis-2-Methyl-5-isopropylhexa-2,5-dienal + H2O + NAD+ <-> cis-2-Methyl-5-isopropylhexa-2,5-dienoic acid + 2 H+ + NADH in the cytosol. cis-2-Methyl-5-isopropylhexa-2,5-dienal dehydrogenase, encoded by B855_RS15415 or WP_016142294.1.
- H2O + NAD+ + trans-2-Methyl-5-isopropylhexa-2,5-dienal <-> 2 H+ + NADH + trans-2-Methyl-5-isopropylhexa-2,5-dienoic acid in the cytosol. trans-2-Methyl-5-isopropylhexa-2,5-dienal dehydrogenase, encoded by WP_016142294.1 or B855_RS15415.

Chloroalkane and chloroalkene degradation
- Acetaldehyde + CO2 -> H+ + 3-oxopropanoate in the cytosol. 3-oxopropanoate synthase (EC 4.1.1.-), encoded by WP_002116631.1.

Alkaloid synthesis
- N-methylputrescinium(2+) + O2 -> 1-methylpyrrolinium + Hydrogen peroxide + Ammonium in the cytosol. N-Methylputrescine:Oxygen Oxidoreductase (Deaminating) (EC 1.4.3.6), encoded by WP_050557583.1.

Primary amine metabolism
- p-Hydroxyphenylethanolamine <-> (4-hydroxyphenyl)acetaldehyde + Ammonium in the cytosol. Octopamine hydro-lyase (deaminating), encoded by WP_017482421.1.

D-Arginine and D-ornithine metabolism
- Ornithine <-> D-ornithinium(1+) in the cytosol. Ornithine racemase, encoded by B855_RS14790 or B855_RS17150.

Aminophosphonate metabolism
- H2O + Phosphonoacetaldehyde -> Acetaldehyde + phosphate in the cytosol. phosphonoacetaldehyde hydrolase (EC 3.11.1.1), encoded by WP_017481537.1 or B855_RS10855.

CoA catabolism
- H2O + pantetheine -> cysteaminium + (R)-Pantothenate in the cytosol. (R)-Pantetheine Amidohydrolase (EC 3.5.1.92), encoded by WP_017481695.1 or B855_RS12300.

Oxidative phosphorylation
- H2O + Diphosphate -> H+ + 2 phosphate in the cytosol. Inorganic Diphosphatase (EC 3.6.1.1), encoded by B855_RS14305 or WP_002121243.1.

Bile acid synthesis
- choloyl-CoA(4-) + H2O -> Cholate + CoA + H+ in the cytosol. Palmitoyl Coenzyme A Hydrolase, encoded by B855_RS18530 or B855_RS17995.
- NAD+ + 5beta-cholestane-3alpha,7alpha,26-triol <-> H+ + NADH + 3alpha,7alpha-dihydroxy-5beta-cholestan-26-al in the cytosol. Alcohol Dehydrogenase Bile Acid Biosynthesis, encoded by WP_017480471.1 or B855_RS04260 or WP_017482091.1 or WP_017480921.1 or WP_017481045.1 or WP_002120170.1 or WP_017481883.1 or WP_000276416.1 or B855_RS16370 or B855_RS04600 or B855_RS14060.

Isoquinoline alkaloid biosynthesis
- 1,2-Dehydroreticulinium + NADPH <-> NADP+ + (R)-Reticuline in the cytosol. (R)-reticuline:NADP+ oxidoreductase, encoded by WP_009387643.1 or WP_017481165.1 or WP_000249487.1 or WP_017480848.1.

Selenoamino acid metabolism
- H2O + Se-Adenosylselenohomocysteine -> Adenosine + Selenohomocysteine in the cytosol. Se-Adenosylselenohomocysteine Hydrolase (EC 3.3.1.1), encoded by WP_017481804.1 or WP_017480700.1 or B855_RS13300 or WP_017480606.1.
- ATP + H2O + Selenide -> AMP + phosphate + Selenophosphate in the cytosol. Selenophosphate Synthase (EC 2.7.9.3), encoded by WP_002116171.1 or WP_017481840.1.

Taurine and hypotaurine metabolism
- H2O + Hypotaurine + NAD+ <-> H+ + NADH + Taurine in the cytosol. Hypotaurine:NAD+ Oxidoreductase, encoded by WP_002122354.1.
- L-arginine + Taurine <-> Ornithine + Taurocyamine in the cytosol. L-arginine:taurine amidinotransferase, encoded by B855_RS02425 or B855_RS04530 or WP_017480912.1.